Cardiolipin Biosynthesis CL(11:0/11:0/11:0/17:0) (SMP0606038)

Organism: Rattus norvegicus
Category: Metabolite Pathway / Metabolic
Propagated by homology from SMP0182424

Description
Cardiolipin (CL) is an important component of the inner mitochondrial membrane where it constitutes about 20% of the total lipid composition. It is essential for the optimal function of numerous enzymes that are involved in mitochondrial energy metabolism (Wikipedia). Cardiolipin biosynthesis occurs mainly in the mitochondria, but there also exists an alternative synthesis route for CDP-diacylglycerol that takes place in the endoplasmic reticulum. This second route may supplement this pathway. All membrane-localized enzymes are coloured dark green in the image. First, dihydroxyacetone phosphate (or glycerone phosphate) from glycolysis is used by the cytosolic enzyme glycerol-3-phosphate dehydrogenase [NAD(+)] to synthesize sn-glycerol 3-phosphate. Second, the mitochondrial outer membrane enzyme glycerol-3-phosphate acyltransferase esterifies an acyl-group to the sn-1 position of sn-glycerol 3-phosphate to form 1-acyl-sn-glycerol 3-phosphate (lysophosphatidic acid or LPA). Third, the enzyme 1-acyl-sn-glycerol-3-phosphate acyltransferase converts LPA into phosphatidic acid (PA or 1,2-diacyl-sn-glycerol 3-phosphate) by esterifying an acyl-group to the sn-2 position of the glycerol backbone. PA is then transferred to the inner mitochondrial membrane to continue cardiolipin synthesis. Fourth, magnesium-dependent phosphatidate cytidylyltransferase catalyzes the conversion of PA into CDP-diacylglycerol. Fifth, CDP-diacylglycerol--glycerol-3-phosphate 3-phosphatidyltransferase synthesizes phosphatidylglycerophosphate (PGP). Sixth, phosphatidylglycerophosphatase and protein-tyrosine phosphatase dephosphorylates PGP to form phosphatidylglycerol (PG). Last, cardiolipin synthase catalyzes the synthesis of cardiolipin by transferring a phosphatidyl group from a second CDP-diacylglycerol to PG. It requires a divalent metal cation cofactor.

References
PMID 15057822, PMID 22673903, PMID 15489334, PMID 15632090